Glutathione metabolism in Saccharomyces cerevisiae S288C
Subsystem of The Consensus Genome-Scale Metabolic Model of Yeast (hongzhonglu/digital_cell_course), a genome-scale metabolic model of Saccharomyces cerevisiae S288C. It holds 14 reactions and 21 genes.

- 2 glutathione + hydrogen peroxide => glutathione disulfide + 2 H2O in the mitochondrion. glutathione peroxidase, mitochondria, encoded by GRX5. PMID 12138088. KEGG R00274; MetaNetX MNXR100446. rxnDirection curated (PR #227)
- H+ + hydrogen peroxide + TRX1 => 2 H2O + TRX1 disulphide in the peroxisome. hydrogen peroxide reductase (thioredoxin) (EC 1.11.1.15), encoded by (TRX2 and AHP1) or (TRX1 and AHP1). PMID 14640681. MetaNetX MNXR104815. MetaNetX ID curated (PR #220) | model.S(608,437) curated (PR #222)
- NADPH + TRX1 disulphide => NADP(+) + TRX1 in the cytoplasm. thioredoxin reductase (NADPH) (EC 1.8.1.9), encoded by (TRR1 and TRX2) or (TRR1 and TRX1) or TRR1. KEGG R02016; MetaNetX MNXR104766. alternative MetaNetX ID MNXR137353 (PR #220) | model.S(601,796) curated (PR #222)
- glutathione + RX <=> HX + R-S-glutathione in the mitochondrion. Glutathione S-transferase 1 (EC 2.5.1.18) (GST-I), encoded by GTT2. KEGG R03522; MetaNetX MNXR125877. added after new annotation (PR #142) | MetaNetX ID curated (PR #220)
- ATP + 2 H2O + 5-oxo-L-proline => ADP + H+ + L-glutamate + phosphate in the cytoplasm. 5-oxo-L-proline amidohydrolase (ATP-hydrolysing) (EC 3.5.2.9), encoded by OXP1. KEGG R00251; MetaNetX MNXR138674. added after new annotation (PR #142) | MetaNetX ID curated (PR #220)
- ATP + L-cysteine + L-glutamate => ADP + H+ + L-gamma-glutamyl-L-cysteine + phosphate in the cytoplasm. gamma-glutamylcysteine synthetase (EC 6.3.2.2), encoded by GSH1. KEGG R00894; MetaNetX MNXR100074.
- ATP + L-gamma-glutamyl-L-cysteine + L-glycine => ADP + glutathione + H+ + phosphate in the cytoplasm. glutathione synthetase (EC 6.3.2.3), encoded by GSH2. KEGG R00497; MetaNetX MNXR100450.
- glutathione + L-alanine => L-cysteinylglycine + L-gamma-glutamyl-L-alanine in the cytoplasm. g-glutamyltransferase (EC 2.3.2.2, 3.4.19.13), encoded by ECM38. MetaNetX MNXR100451.
- H2O + L-cysteinylglycine <=> L-cysteine + L-glycine in the cytoplasm. L-cysteinylglycine dipeptidase (EC 3.4.13.-), encoded by DUG1. KEGG R00899; MetaNetX MNXR95828. added after new annotation (PR #142)
- H2O + R-S-Cysteinylglycine <=> L-glycine + S-Substituted L-cysteine in the cytoplasm. Cys-Gly metallodipeptidase DUG1 (EC 3.4.13.-) (Deficient in utilization of glutathione protein 1) (GSH degradosomal complex subunit DUG1), encoded by DUG1. KEGG R04951; MetaNetX MNXR109244. added after new annotation (PR #142)
- 2 glutathione + hydrogen peroxide => glutathione disulfide + 2 H2O in the cytoplasm. glutathione peridoxase (EC 1.11.1.15, 1.11.1.9), encoded by URE2 or GPX2 or GRX1 or GRX2 or HYR1 or GPX1. KEGG R00274; MetaNetX MNXR100446. rxnDirection curated (PR #227)
- 2 glutathione + dehydroascorbate <=> glutathione disulfide + ascorbate in the cytoplasm. glutathione:dehydroascorbate oxidoreductase (EC 2.5.1.18, 1.8.5.1), encoded by ECM4. KEGG R01108; MetaNetX MNXR138490. added after new annotation (PR #142) | MetaNetX ID curated (PR #220)
- glutathione + RX <=> HX + R-S-glutathione in the cytoplasm. Glutathione S-transferase 1 (EC 2.5.1.18) (GST-I), encoded by GTO3 or ECM4. KEGG R03522; MetaNetX MNXR125877. added after new annotation (PR #142) | MetaNetX ID curated (PR #220)
- S-adenosylmethioninamine + cadaverine => 5'-S-methyl-5'-thioadenosine + H+ + aminopropylcadaverine in the cytoplasm. S-adenosylmethioninamine:cadaverine 3-aminopropyltransferase (EC 2.5.1.16), encoded by SPE3 or SPE4. KEGG R08359. New rxns from databases curation (PR #304)